One subsystem of Path2Models BMID000000141203, a genome-scale metabolic model of Haemophilus somnus (strain 2336): 15 reactions and 10 genes.
The model assigns no subsystems; reactions are grouped by the KEGG pathway of their KEGG reaction, so a group may be only a fragment of its pathway. Arrows are two-way because the pipeline did not curate directions.

1. ATP:pyridoxal 5'-phosphotransferase, EC 2.7.1.35
   H(+) + pyridoxamine 5'-phosphate(1-) + ADP <=> ATP + pyridoxaminium(1+)  (intracellular)
   Genes: pdxY [HSM_1411] or MetaCyc_GHWT_1446_MONOMER

2. pyridoxamine-5'-phosphate phosphohydrolase, EC 3.1.3.74
   H2O + pyridoxamine 5'-phosphate(1-) <=> pyridoxaminium(1+) + phosphate  (intracellular)
   Genes: pdxY [HSM_1411]

3. ATP:pyridoxine 5'-phosphotransferase, EC 2.7.1.-, 2.7.1.35
   H(+) + pyridoxine 5'-phosphate(2-) + ADP <=> ATP + pyridoxine  (intracellular)
   Genes: pdxY [HSM_1411]

4. pyridoxine-5'-phosphate phosphohydrolase, EC 3.1.3.74
   H2O + pyridoxine 5'-phosphate(2-) <=> pyridoxine + phosphate  (intracellular)
   Genes: pdxY [HSM_1411]

5. Pyridoxamine-5'-phosphate:oxygen oxidoreductase (deaminating), EC 1.4.3.5
   H2O + pyridoxamine 5'-phosphate(1-) + dioxygen <=> NH4(+) + pyridoxal 5'-phosphate + hydrogen peroxide  (intracellular)
   Genes: MetaCyc_GHWT_1208_MONOMER

6. ATP:pyridoxal 5'-phosphotransferase, EC 2.7.1.35
   H(+) + pyridoxal 5'-phosphate + ADP <=> ATP + pyridoxal  (intracellular)
   Genes: pdxY [HSM_1411]

7. pyridoxal-5'-phosphate phosphohydrolase, EC 3.1.3.74
   pyridoxal + phosphate <=> pyridoxal 5'-phosphate + H2O  (intracellular)
   Genes: pdxY [HSM_1411]

8. Pyridoxine 5-phosphate:oxygen oxidoreductase, EC 1.4.3.5
   dioxygen + pyridoxine 5'-phosphate(2-) <=> pyridoxal 5'-phosphate + hydrogen peroxide  (intracellular)

9. R07406, EC 1.1.1.262
   2 H(+) + (2S)-2-amino-3-oxo-4-(phosphonatooxy)butanoate <=> 3-ammonio-2-oxopropyl phosphate(1-) + CO(2)  (intracellular)

10. pyridoxine 5'-phosphate synthase, EC 2.6.99.2
   H(+) + 2 H2O + pyridoxine 5'-phosphate(2-) + phosphate <=> 3-ammonio-2-oxopropyl phosphate(1-) + 1-deoxy-D-xylulose 5-phosphate(2-)  (intracellular)

11. O-Phospho-4-hydroxy-L-threonine phospho-lyase (adding water), EC 4.2.3.1
   H2O + 4-(phosphonooxy)-L-threonine <=> 4-hydroxy-L-threonine + phosphate  (intracellular)
   Genes: thrC [HSM_0351]

12. NAD-dependent threonine 4-phosphate dehydrogenase, EC 1.1.1.262
   2 H(+) + NADH(2-) + (2S)-2-amino-3-oxo-4-(phosphonatooxy)butanoate <=> 4-(phosphonooxy)-L-threonine + NAD(+)  (intracellular)
   Genes: pdxA [HSM_1403] or MetaCyc_GHWT_1438_MONOMER

13. 4-phospho-D-erythronate:NAD+ 2-oxidoreductase, EC 1.1.1.290
   H(+) + NADH(2-) + (R)-3-hydroxy-2-oxo-4-(phosphonatoooxy)butanoate <=> 4-O-phosphonato-D-erythronate(3-) + NAD(+)  (intracellular)
   Genes: MetaCyc_GHWT_2051_MONOMER

14. D-erythrose 4-phosphate:NAD+ oxidoreductase, EC 1.2.1.72
   H2O + D-erythrose 4-phosphate(2-) + NAD(+) <=> 2 H(+) + NADH(2-) + 4-O-phosphonato-D-erythronate(3-)  (intracellular)
   Genes: MetaCyc_GHWT_551_MONOMER

15. O-Phospho-4-hydroxy-L-threonine:2-oxoglutarate aminotransferase, EC 2.6.1.52
   2-oxoglutarate + 4-(phosphonooxy)-L-threonine <=> (R)-3-hydroxy-2-oxo-4-(phosphonatoooxy)butanoate + L-glutamate  (intracellular)
   Genes: serC [HSM_0962] or MetaCyc_GHWT_996_MONOMER

Subsystem: Vitamin B6 metabolism